Murein Biosynthesis in Escherichia coli (genome 562.28744)
Subsystem of BiGGr 562_28744, a genome-scale metabolic model of Escherichia coli (genome 562.28744). It holds 15 reactions and 19 genes.
The model file names no subsystems; reactions are grouped by the subsystem or pathway that their identifiers have in BiGG, VMH, KEGG or MetaCyc, so a group may be only a fragment of its pathway.

1. Murein polymerizing transglycosylase (__Ecoli_panGEMs__MPTG)
   2 undecaprenyldiphospho-N-acetyl-(N-acetylglucosaminyl)muramoyl-L-alanyl-D-gamma-glutamyl-meso-2,6-diaminopimeloyl-D-alanyl-D-alanine(4-) [cytosol] → Two linked disacharide pentapeptide murein units (uncrosslinked, middle of chain) [periplasm] + 2 hydron [cytosol] + 2 ditrans,polycis-undecaprenyl diphosphate(3-) [cytosol]
   Genes: (BEBKPJDD_03092 and BEBKPJDD_04249 and BEBKPJDD_00237) or (BEBKPJDD_00058 and BEBKPJDD_03092 and BEBKPJDD_04249) or (BEBKPJDD_01165 and BEBKPJDD_03092 and BEBKPJDD_04249) or (BEBKPJDD_04190 and BEBKPJDD_03092 and BEBKPJDD_04249)

2. Murein polymerizing transglycosylase 2 (three linked units) (__Ecoli_panGEMs__MPTG2)
   Two linked disacharide pentapeptide murein units (uncrosslinked, middle of chain) [periplasm] + undecaprenyldiphospho-N-acetyl-(N-acetylglucosaminyl)muramoyl-L-alanyl-D-gamma-glutamyl-meso-2,6-diaminopimeloyl-D-alanyl-D-alanine(4-) [cytosol] → Three linked disacharide pentapeptide murein units (uncrosslinked, middle of chain) [periplasm] + hydron [cytosol] + ditrans,polycis-undecaprenyl diphosphate(3-) [cytosol]
   Genes: (BEBKPJDD_04190 and BEBKPJDD_03092 and BEBKPJDD_04249) or (BEBKPJDD_03092 and BEBKPJDD_04249 and BEBKPJDD_00237) or (BEBKPJDD_00058 and BEBKPJDD_03092 and BEBKPJDD_04249) or (BEBKPJDD_01165 and BEBKPJDD_03092 and BEBKPJDD_04249)

3. Murein crosslinking transpeptidase 1A:(A2pm->D-ala) (periplasm) (__Ecoli_panGEMs__MCTP2App)
   Three linked disacharide pentapeptide murein units (uncrosslinked, middle of chain) → Three disacharide linked murein units (pentapeptide crosslinked tetrapeptide (A2pm->D-ala) tetrapeptide corsslinked tetrapeptide (A2pm->D-ala)) (middle of chain) + 2 D-alanine  (periplasm)
   Genes: (BEBKPJDD_03694 and BEBKPJDD_04254 and BEBKPJDD_00058) or (BEBKPJDD_03694 and BEBKPJDD_04254 and BEBKPJDD_04190)

4. Murein D,D-carboxypeptidase (murein5px4px4p) (periplasm) (__Ecoli_panGEMs__MDDCP2pp)
   Three disacharide linked murein units (pentapeptide crosslinked tetrapeptide (A2pm->D-ala) tetrapeptide corsslinked tetrapeptide (A2pm->D-ala)) (middle of chain) + H2O → Three disacharide linked murein units (tetrapeptide crosslinked tetrapeptide (A2pm->D-ala) & tetrapeptide corsslinked tetrapeptide (A2pm->D-ala)) (middle of chain) + D-alanine  (periplasm)
   Genes: BEBKPJDD_03697 or BEBKPJDD_00263 or BEBKPJDD_03443 or BEBKPJDD_01812 or BEBKPJDD_01250 or BEBKPJDD_03955

5. Murein crosslinking transpeptidase 1A:(A2pm->D-ala) (periplasm) (__Ecoli_panGEMs__MCTP1App)
   Two linked disacharide pentapeptide murein units (uncrosslinked, middle of chain) → Two disacharide linked murein units, pentapeptide crosslinked tetrapeptide (A2pm->D-ala) (middle of chain) + D-alanine  (periplasm)
   Genes: (BEBKPJDD_03694 and BEBKPJDD_04254 and BEBKPJDD_00058) or (BEBKPJDD_03694 and BEBKPJDD_04254 and BEBKPJDD_04190)

6. Murein D,D-carboxypeptidase (murein5px4p) (periplasm) (__Ecoli_panGEMs__MDDCP1pp)
   Two disacharide linked murein units, pentapeptide crosslinked tetrapeptide (A2pm->D-ala) (middle of chain) + H2O → Two disacharide linked murein units, tetrapeptide corsslinked tetrapeptide (A2pm->D-ala) (middle of chain) + D-alanine  (periplasm)
   Genes: BEBKPJDD_03697 or BEBKPJDD_00263 or BEBKPJDD_03443 or BEBKPJDD_01812 or BEBKPJDD_03955 or BEBKPJDD_01250

7. Murein L,D-carboxypeptidase (murein5px4p) (periplasm) (__Ecoli_panGEMs__MLDCP1App)
   Two disacharide linked murein units, pentapeptide crosslinked tetrapeptide (A2pm->D-ala) (middle of chain) + H2O → Two disacharide linked murein units, tripeptide crosslinked tetrapeptide (A2pm->D-ala) (middle of chain) + D-alanyl-D-alanine zwitterion  (periplasm)
   Genes: BEBKPJDD_03356 or BEBKPJDD_01832 or BEBKPJDD_03049 or BEBKPJDD_02262 or BEBKPJDD_03471

8. Murein crosslinking transpeptidase 1B:(A2pm->A2pm) (periplasm) (__Ecoli_panGEMs__MCTP1Bpp)
   Two linked disacharide pentapeptide murein units (uncrosslinked, middle of chain) → Two disacharide linked murein units, pentapeptide corsslinked tripeptide (A2pm->A2pm) (middle of chain) + D-alanyl-D-alanine zwitterion  (periplasm)
   Genes: BEBKPJDD_02262 or BEBKPJDD_03356

9. Murein L,D-carboxypeptidase (murein5px3p) (periplasm) (__Ecoli_panGEMs__MLDCP3App)
   Two disacharide linked murein units, pentapeptide corsslinked tripeptide (A2pm->A2pm) (middle of chain) + H2O → Two disacharide linked murein units, tripeptide crosslinked tripeptide (A2pm->A2pm) (middle of chain) + D-alanyl-D-alanine zwitterion  (periplasm)
   Genes: BEBKPJDD_03356 or BEBKPJDD_01832 or BEBKPJDD_03049 or BEBKPJDD_02262 or BEBKPJDD_03471

10. Murein D,D-carboxypeptidase (murein5p5p) (periplasm) (__Ecoli_panGEMs__MDDCP3pp)
   Two linked disacharide pentapeptide murein units (uncrosslinked, middle of chain) + H2O → Two linked disacharide pentapeptide and tetrapeptide murein units (uncrosslinked, middle of chain) + D-alanine  (periplasm)
   Genes: BEBKPJDD_03697 or BEBKPJDD_00263 or BEBKPJDD_03443 or BEBKPJDD_01812 or BEBKPJDD_01250 or BEBKPJDD_03955

11. Murein D,D-carboxypeptidase (murein5p4p) (periplasm) (__Ecoli_panGEMs__MDDCP4pp)
   Two linked disacharide pentapeptide and tetrapeptide murein units (uncrosslinked, middle of chain) + H2O → Two linked disacharide tetrapeptide murein units (uncrosslinked, middle of chain) + D-alanine  (periplasm)
   Genes: BEBKPJDD_03697 or BEBKPJDD_00263 or BEBKPJDD_03443 or BEBKPJDD_01812 or BEBKPJDD_01250 or BEBKPJDD_03955

12. Murein L,D-carboxypeptidase (murein4p4p) (periplasm) (__Ecoli_panGEMs__MLDCP1Bpp)
   Two linked disacharide tetrapeptide murein units (uncrosslinked, middle of chain) + H2O → Two linked disacharide tetrapeptide and tripeptide murein units (uncrosslinked, middle of chain) + D-alanine  (periplasm)
   Genes: BEBKPJDD_03356 or BEBKPJDD_01832 or BEBKPJDD_03049 or BEBKPJDD_02262 or BEBKPJDD_03471

13. Murein L,D-carboxypeptidase (murein4p3p) (periplasm) (__Ecoli_panGEMs__MLDCP2Bpp)
   Two linked disacharide tetrapeptide and tripeptide murein units (uncrosslinked, middle of chain) + H2O → Two linked disacharide tripeptide murein units (uncrosslinked, middle of chain) + D-alanine  (periplasm)
   Genes: BEBKPJDD_03049 or BEBKPJDD_03471 or BEBKPJDD_01832 or BEBKPJDD_02262 or BEBKPJDD_03356

14. Murein L,D-carboxypeptidase (murein5p5p) (periplasm) (__Ecoli_panGEMs__MLDCP2App)
   Two linked disacharide pentapeptide murein units (uncrosslinked, middle of chain) + H2O → Two linked disacharide pentapeptide and tripeptide murein units (uncrosslinked, middle of chain) + D-alanyl-D-alanine zwitterion  (periplasm)
   Genes: BEBKPJDD_03049 or BEBKPJDD_02262 or BEBKPJDD_03471 or BEBKPJDD_03356 or BEBKPJDD_01832

15. Murein D,D-carboxypeptidase (murein5p3p) (periplasm) (__Ecoli_panGEMs__MDDCP5pp)
   Two linked disacharide pentapeptide and tripeptide murein units (uncrosslinked, middle of chain) + H2O → Two linked disacharide tetrapeptide and tripeptide murein units (uncrosslinked, middle of chain) + D-alanine  (periplasm)
   Genes: BEBKPJDD_03697 or BEBKPJDD_00263 or BEBKPJDD_03443 or BEBKPJDD_01812 or BEBKPJDD_01250 or BEBKPJDD_03955